FILL in Faecalibacterium prausnitzii
Subsystem of Faecalibacterium prausnitzii A2-165 (pvilaca/metabolicmodels), a genome-scale metabolic model of Faecalibacterium prausnitzii. It holds 14 reactions.

- Glyceraldehyde 3-phosphate + Sedoheptulose 7-phosphate <-> D-Fructose 6-phosphate + D-Erythrose 4-phosphate in the cytosol. transaldolase (EC 2.2.1.2), no gene assigned.
- NAD+ + CoA + Acetaldehyde <-> H+ + NADH + Acetyl-CoA in the cytosol. acetaldehyde dehydrogenase (acetylating) (EC 1.2.1.10), no gene assigned.
- ATP + H2O + L-Glutamine + N2-Formyl-N1-(5-phospho-D-ribosyl)glycinamide -> ADP + H+ + Phosphate + L-Glutamate + 2-(Formamido)-N1-(5-phospho-D-ribosyl)acetamidine in the cytosol. phosphoribosylformylglycinamidine synthase (EC 6.3.5.3), no gene assigned.
- ATP + Bicarbonate + 5-amino-1-(5-phospho-D-ribosyl)imidazole -> ADP + H+ + Phosphate + 5-phosphoribosyl-5-carboxyaminoimidazole in the cytosol. phosphoribosylaminoimidazole carboxylase (EC 6.3.4.18), no gene assigned.
- H+ + Bicarbonate <-> H2O + CO2 in the cytosol. HCO3 equilibration reaction (EC 4.2.1.1), no gene assigned.
- ATP + dTDP <-> ADP + dTTP in the cytosol. nucleoside-diphosphate kinase (ATP:dTDP) (EC 2.7.4.6), no gene assigned.
- H+ + NADPH + 3-Dehydroshikimate <-> NADP+ + Shikimate in the cytosol. shikimate dehydrogenase (EC 1.1.1.25), no gene assigned.
- L-Cysteine + O-Succinyl-L-homoserine -> H+ + Succinate + L-Cystathionine in the cytosol. O-succinylhomoserine lyase (L-cysteine) (EC 2.5.1.48), no gene assigned.
- NAD+ + CoA + 2-Oxoglutarate -> CO2 + NADH + Succinyl-CoA in the cytosol. 2-Oxogluterate dehydrogenase (EC 1.2.7.3), no gene assigned.
- H2O + O-Phospho-L-Serine -> Phosphate + L-Serine in the cytosol. phosphoserine phosphatase (L-serine) (EC 3.1.3.3), no gene assigned.
- 2 H+ + NADH + 5,10-Methylenetetrahydrofolate -> NAD+ + 5-Methyltetrahydrofolate in the cytosol. 5,10-methylenetetrahydrofolate reductase (NADH) (EC 1.5.1.20), no gene assigned.
- ATP + UDP <-> ADP + UTP in the cytosol. nucleoside-diphosphate kinase (ATP:UDP) (EC 2.7.4.6), no gene assigned.
- NAD+ + NADPH <-> NADH + NADP+ in the cytosol. NAD transhydrogenase (EC 1.6.1.1, 1.6.1.2, 1.6.1.3), no gene assigned.
- L-Lactate + NAD+ <-> H+ + Pyruvate + NADH in the cytosol. L-lactate dehydrogenase (EC 1.1.1.27), no gene assigned.